AGORA2 Parabacteroides merdae CL03T12C32: Propanoate metabolism
Organism: Parabacteroides merdae CL03T12C32
12 reactions and 30 genes.
Reactions are grouped by the subsystem they have in other AGORA2 strains.

1. Acetoacetyl Coenzyme A:Acetate Coa-Transferase (AACOAT), EC 6.2.1.16
   Acetoacetate + ATP + CoA -> Acetoacetyl-CoA + AMP + Diphosphate  (cytoplasm)
   Genes: (DY317_RS05895 [WP_005637047.1] or DY317_RS00230 [WP_005638066.1] or HMPREF1060_RS03080 or HMPREF1060_RS10815 or DY317_RS08275 [WP_005635620.1] or WP_036657777.1 or HMPREF1060_RS10995 or HMPREF1060_RS18790 or HMPREF1060_RS04930) and unknown gene

2. ATP:branched-chain-fatty-acid 1-phosphotransferase (BFAPT)
   ATP + H+ + Isobutyrate, 2-Methylpropanoate <-> 2-Methylpropanoyl phosphate + ADP  (cytoplasm)
   Genes: WP_005643447.1 or DY317_RS14530 [WP_005640795.1]

3. 2-Methylisocitrate Dehydratase (MICITDr), EC 4.2.1.99
   (Z)-but-2-ene-1,2,3-tricarboxylate + H2O <-> (2S,3R)-3-hydroxybutane-1,2,3-tricarboxylate  (cytoplasm)
   Genes: WP_005645336.1 or WP_005645175.1

4. Methylmalonyl-CoA mutase (MMM2r), EC 5.4.99.2
   Succinyl-CoA <-> (R)-methylmalonyl-CoA(5-)  (cytoplasm)
   Genes: HMPREF1060_RS20235 or WP_036659012.1 or HMPREF1060_RS20230

5. methylmalonyl-CoA epimerase (MME), EC 5.1.99.1
   (R)-methylmalonyl-CoA(5-) <-> (S)-methylmalonyl-CoA(5-)  (cytoplasm)
   Genes: HMPREF1060_RS00605 or mce [WP_005640217.1]

6. S 2 Methyl 3 oxopropanoyl CoA pyruvate carboxyltransferase (PYRCT)
   (S)-methylmalonyl-CoA(5-) + Pyruvate <-> Oxaloacetate + Propanoyl-CoA  (cytoplasm)
   Genes: WP_005642744.1 or HMPREF1060_RS02250

7. Malonyl CoA pyruvate carboxytransferase (MALCOAPYRCT)
   Malonyl-CoA + Pyruvate <-> Acetyl-CoA + Oxaloacetate  (cytoplasm)
   Genes: HMPREF1060_RS02250 or WP_005642744.1

8. Propanoyl-CoA:acetyl-CoA C-acyltransferase (PPCOACAT)
   choloyl-CoA(4-) + Propanoyl-CoA <-> 3alpha,7alpha,12alpha-trihydroxy-24-oxo-5beta-cholestan-26-oyl-CoA(4-) + CoA  (cytoplasm)
   Genes: HMPREF1060_RS11725 or HMPREF1060_RS00485

9. Phosphate acetyltransferase (PTA2), EC 2.3.1.8
   phosphate + Propanoyl-CoA -> CoA + Propanoyl phosphate  (cytoplasm)
   Genes: pta [WP_005634495.1] or HMPREF1060_RS07860

10. Propionate kinase (PPAKr), EC 2.7.2.1
   ADP + Propanoyl phosphate <-> ATP + Propionate  (cytoplasm)
   Genes: HMPREF1060_RS07855 or DY317_RS11370 [WP_005634493.1]

11. 3-Oxopropanoate:NADP+ oxidoreductase (decarboxylating, CoA-acetylating) (MMSAD5)
   CoA + 3-oxopropanoate + NADP+ <-> H+ + Malonyl-CoA + NADPH  (cytoplasm)
   Genes: HMPREF1060_RS08280 or WP_005644794.1

12. 2-Oxobutanoate formate lyase (OBTFL), EC 2.3.1.54
   2-Oxobutanoate + CoA -> Formate + Propanoyl-CoA  (cytoplasm)
   Genes: HMPREF1060_RS05040 or HMPREF1060_RS07100

Genes: DY317_RS05895, DY317_RS00230, HMPREF1060_RS03080, HMPREF1060_RS10815, DY317_RS08275, WP_036657777.1, HMPREF1060_RS10995, HMPREF1060_RS18790, HMPREF1060_RS04930, WP_005643447.1, DY317_RS14530, HMPREF1060_RS02250, WP_005642744.1, WP_005645336.1, WP_005645175.1, HMPREF1060_RS00605, mce, HMPREF1060_RS20235, WP_036659012.1, HMPREF1060_RS20230, HMPREF1060_RS08280, WP_005644794.1, HMPREF1060_RS05040, HMPREF1060_RS07100, HMPREF1060_RS07855, DY317_RS11370, HMPREF1060_RS11725, HMPREF1060_RS00485, pta, HMPREF1060_RS07860